A KEGG organism pathway
Organism: Curtobacterium sp. SGAir0471 (Prokaryotes > Bacteria > Actinomycetota > Curtobacterium)
Derived from the reference map by orthology, which does not show that the pathway is active here.

## Reactions
di-trans,poly-cis-Undecaprenyl diphosphate => di-trans,poly-cis-Undecaprenyl phosphate. di-trans,poly-cis-Undecaprenyl diphosphate + H2O <=> di-trans,poly-cis-Undecaprenyl phosphate + Orthophosphate (R05627, EC 3.6.1.27). Catalysed by undecaprenyl-diphosphatase: C1N91_08405.
UDP-N-acetyl-D-glucosamine + di-trans,poly-cis-Undecaprenyl phosphate => N-Acetyl-alpha-D-glucosaminyl-diphospho-ditrans,octacis-undecaprenol. UDP-N-acetyl-D-glucosamine + di-trans,poly-cis-Undecaprenyl phosphate <=> N-Acetyl-alpha-D-glucosaminyl-diphospho-ditrans,octacis-undecaprenol + UMP (R12859, EC 2.7.8.33). Catalysed by UDP-GlcNAc:undecaprenyl-phosphate/decaprenyl-phosphate GlcNAc-1-phosphate transferase: C1N91_09190.
UDP-D-glucose + 1,2-Diacyl-sn-glycerol => alpha-Glc-DAG. UDP-D-glucose + 1,2-Diacyl-sn-glycerol <=> UDP + alpha-Glc-DAG (R12902, EC 2.4.1.337). Catalysed by 1,2-diacylglycerol 3-alpha-glucosyltransferase: C1N91_13560.

Name of this pathway: Teichoic acid biosynthesis - Curtobacterium sp. SGAir0471
KEGG pathway cug00552
Class: Metabolism > Glycan biosynthesis and metabolism
